One subsystem of KBase model GCF_000731315.1, a genome-scale metabolic model of Neorhizobium galegae bv. orientalis str. HAMBI 540: 65 reactions and 63 genes.
The model file names no subsystems; reactions are grouped by the subsystem or pathway that their identifiers have in BiGG, VMH, KEGG or MetaCyc, so a group may be only a fragment of its pathway.

reaction | equation | compartment | EC | gene rule | PMID
guanosine-3',5'-bis(diphosphate) 3'-diphosphohydrolase | H2O + Guanosine 3',5'-bis(diphosphate) -> PPi + GDP | cytosol | 3.1.7.2 | RG540_RS04750 | -
(S)-ureidoglycolate amidohydrolase (decarboxylating) | H2O + 2 H+ + Ureidoglycolate -> CO2 + 2 NH3 + Glyoxalate | cytosol | 3.5.1.116, 3.5.3.19 | RG540_RS13450 | -
ATP:AMP phosphotransferase | ATP + AMP + H+ <-> 2 ADP | cytosol | 2.7.4.3 | RG540_RS06545 | -
(S)(+)-Allantoin racemase | Allantoin <-> (R)-Allantoin | cytosol | 5.1.99.3 | RG540_RS20405 | -
AMP phosphoribohydrolase | H2O + AMP <-> ribose-5-phosphate + Adenine | cytosol | 3.2.2.4 | amn | -
Adenine aminohydrolase | H2O + H+ + Adenine -> NH3 + HYXN | cytosol | 3.5.4.2 | ade and RG540_RS16140 and RG540_RS20445 and RG540_RS11910 | -
IMP:diphosphate phospho-D-ribosyltransferase | PRPP + HYXN -> PPi + H+ + IMP | cytosol | 2.4.2.8 | hpt | -
IMP:L-aspartate ligase (GDP-forming) | GTP + L-Aspartate + IMP -> Phosphate + GDP + 2 H+ + Adenylosuccinate | cytosol | 6.3.4.4 | RG540_RS14050 and RG540_RS30500 | -
N6-(1,2-dicarboxyethyl)AMP AMP-lyase (fumarate-forming) | Adenylosuccinate <-> AMP + Fumarate | cytosol | 4.3.2.2 | RG540_RS09695 and purB | -
1-(5'-Phosphoribosyl)-5-amino-4-(N-succinocarboxamide)-imidazole AMP-lyase | SAICAR <-> H+ + Fumarate + AICAR | cytosol | 4.3.2.2 | RG540_RS09695 and purB | -
10-Formyltetrahydrofolate:5'-phosphoribosyl-5-amino-4-imidazolecarboxamide formyltransferase | 10-Formyltetrahydrofolate + AICAR <-> Tetrahydrofolate + FAICAR | cytosol | 2.1.2.3 | purH | -
10-Formyltetrahydrofolate:5'-phosphoribosylglycinamide formyltransferase | 10-Formyltetrahydrofolate + GAR <-> H+ + Tetrahydrofolate + N-Formyl-GAR | cytosol | 2.1.2.2 | purN | -
5'-Phosphoribosylformylglycinamide:L-glutamine amido-ligase (ADP-forming) | H2O + ATP + L-Glutamine + N-Formyl-GAR -> ADP + Phosphate + L-Glutamate + H+ + 5'-Phosphoribosylformylglycinamidine | cytosol | 6.3.5.3 | purL and purQ and purS | -
2-(Formamido)-N1-(5-phosphoribosyl)acetamidine cyclo-ligase (ADP-forming) | ATP + 5'-Phosphoribosylformylglycinamidine <-> ADP + Phosphate + H+ + AIR | cytosol | 6.3.3.1 | purM | -
IMP 1,2-hydrolase (decyclizing) | H2O + IMP <-> FAICAR | cytosol | 2.1.2.3, 3.5.4.10 | purH | -
Inosine 5'-monophosphate phosphohydrolase | H2O + IMP -> Phosphate + Inosine | cytosol | 3.1.3.5, 3.1.3.99 | RG540_RS15160 | -
inosine:phosphate alpha-D-ribosyltransferase | Phosphate + Inosine <-> HYXN + Ribose 1-phosphate | cytosol | 2.4.2.1, 2.4.2.15 | RG540_RS21640 | -
hypoxanthine:NAD+ oxidoreductase | H2O + NAD + HYXN <-> NADH + H+ + XAN | cytosol | 1.17.1.4 | (RG540_RS27055 and RG540_RS16680 and RG540_RS30050) or xdhB or xdhA or xdhA | -
xanthine:NAD+ oxidoreductase | H2O + NAD + XAN -> NADH + H+ + Urate | cytosol | 1.1.1.204, 1.17.1.4 | (RG540_RS30050 and RG540_RS16680 and RG540_RS27055) or (xdhA and xdhB) | -
Xanthosine ribohydrolase | H2O + Xanthosine <-> D-Ribose + XAN | cytosol | 3.2.2.1, 3.2.2.8 | RG540_RS29860 and RG540_RS26140 and RG540_RS09990 and RG540_RS16765 and RG540_RS29865 and RG540_RS16145 and RG540_RS26250 and RG540_RS00250 | -
Adenosine ribohydrolase | H2O + Adenosine <-> D-Ribose + Adenine | cytosol | 3.2.2.1, 3.2.2.7, 3.2.2.8 | RG540_RS29860 and RG540_RS26140 and RG540_RS09990 and RG540_RS16765 and RG540_RS29865 and RG540_RS16145 and RG540_RS26250 and RG540_RS00250 | -
Inosine ribohydrolase | H2O + Inosine <-> D-Ribose + HYXN | cytosol | 3.2.2.1, 3.2.2.2, 3.2.2.8 | RG540_RS26140 and RG540_RS29860 and RG540_RS09990 and RG540_RS16765 and RG540_RS29865 and RG540_RS16145 and RG540_RS26250 and RG540_RS00250 | -
Guanosine ribohydrolase | H2O + Guanosine <-> D-Ribose + Guanine | cytosol | 3.2.2.1, 3.2.2.8 | RG540_RS29860 and RG540_RS26140 and RG540_RS09990 and RG540_RS16765 and RG540_RS29865 and RG540_RS16145 and RG540_RS26250 and RG540_RS00250 | -
guanosine:phosphate alpha-D-ribosyltransferase | Phosphate + Guanosine <-> Guanine + Ribose 1-phosphate | cytosol | 2.4.2.1, 2.4.2.15 | RG540_RS21640 | -
GMP:diphosphate 5-phospho-alpha-D-ribosyltransferase | PRPP + Guanine -> PPi + H+ + GMP | cytosol | 2.4.2.22, 2.4.2.7, 2.4.2.8 | hpt or gpt | -
Guanosine 5'-monophosphate phosphohydrolase | H2O + GMP -> Phosphate + Guanosine | cytosol | 3.1.3.5 | RG540_RS15160 | -
ATP:GMP phosphotransferase | ATP + H+ + GMP <-> ADP + GDP | cytosol | 2.7.4.8 | phnN and gmk | -
Deoxyguanosine:orthophosphate ribosyltransferase | Phosphate + Deoxyguanosine <-> Guanine + deoxyribose-1-phosphate | cytosol | 2.4.2.1, 2.4.2.4 | RG540_RS21640 | -
Deoxyadenosine:orthophosphate ribosyltransferase | Phosphate + Deoxyadenosine <-> Adenine + deoxyribose-1-phosphate | cytosol | 2.4.2.1 | RG540_RS21640 | -
AMP:diphosphate phospho-D-ribosyltransferase | PRPP + Adenine -> PPi + AMP + H+ | cytosol | 2.4.2.7, 2.4.2.8 | RG540_RS12485 | -
Adenosine:phosphate alpha-D-ribosyltransferase | Phosphate + Adenosine <-> Adenine + Ribose 1-phosphate | cytosol | 2.4.2.1 | RG540_RS21640 | -
Xanthosine:orthophosphate ribosyltransferase | Phosphate + Xanthosine <-> XAN + Ribose 1-phosphate | cytosol | 2.4.2.-, 2.4.2.1 | RG540_RS21640 | -
XMP:pyrophosphate phosphoribosyltransferase | PRPP + XAN -> PPi + H+ + XMP | cytosol | 2.4.2.22, 2.4.2.8 | hpt or gpt | -
Xanthosine-5'-phosphate:L-glutamine amido-ligase (AMP-forming) | H2O + ATP + L-Glutamine + XMP -> PPi + AMP + L-Glutamate + 3 H+ + GMP | cytosol | 6.3.5.2 | guaA | -
Xanthosine 5'-phosphate phosphohydrolase | H2O + XMP -> Phosphate + Xanthosine | cytosol | 3.1.3.5 | RG540_RS15160 | -
IMP:NAD+ oxidoreductase | H2O + NAD + IMP <-> NADH + H+ + XMP | cytosol | 1.1.1.205 | guaB | -
Deoxyinosine:orthophosphate ribosyltransferase | Phosphate + Deoxyinosine <-> HYXN + deoxyribose-1-phosphate | cytosol | 2.4.2.1, 2.4.2.4 | RG540_RS21640 | -
1-(5-Phospho-D-ribosyl)-5-amino-4-imidazolecarboxylate carboxy-lyase | H+ + 5'-Phosphoribosyl-4-carboxy-5-aminoimidazole -> CO2 + AIR | cytosol | 4.1.1.21 | (purE and RG540_RS15060) or RG540_RS15060 or purE | -
2'-Deoxyguanosine 5'-monophosphate phosphohydrolase | H2O + dGMP -> Phosphate + Deoxyguanosine | cytosol | 3.1.3.5 | RG540_RS15160 | -
dGTP triphosphohydrolase | H2O + dGTP <-> Deoxyguanosine + Triphosphate | cytosol | 3.1.5.1 | RG540_RS07315 | -
(S)-Ureidoglycolate:NADP+ oxidoreductase | NADP + Ureidoglycolate <-> NADPH + H+ + Oxalurate | cytosol | 1.1.1.154 | RG540_RS21105 | -
(S)-Ureidoglycolate:NAD+ oxidoreductase | NAD + Ureidoglycolate <-> NADH + H+ + Oxalurate | cytosol | 1.1.1.154, 1.1.1.350 | RG540_RS21105 | -
rxn04457 | 5-Hydroxy-2-oxo-4-ureido-2,5-dihydro-1H-imidazole-5-carboxylate -> CO2 + (R)-Allantoin | cytosol | - | - | -
5-phosphoribosylamine:diphosphate phospho-alpha-D-ribosyltransferase (glutamate-amidating) | H2O + L-Glutamine + PRPP -> PPi + L-Glutamate + H+ + 5-Phosphoribosylamine | cytosol | 2.4.2.14 | purF | -
5-Phospho-D-ribosylamine:glycine ligase (ADP-forming) | ATP + Glycine + 5-Phosphoribosylamine -> ADP + Phosphate + H+ + GAR | cytosol | 6.3.4.13 | purD | -
ATP:GDP phosphotransferase | ATP + GDP <-> ADP + GTP | cytosol | 2.7.4.6 | ndk | -
Adenosine 5'-monophosphate phosphohydrolase | H2O + AMP -> Phosphate + Adenosine | cytosol | 3.1.3.5 | RG540_RS15160 | -
Adenosine aminohydrolase | H2O + H+ + Adenosine -> NH3 + Inosine | cytosol | 3.5.4.4 | RG540_RS21665 | -
ATP:(d)GMP phosphotransferase | ATP + H+ + dGMP <-> ADP + dGDP | cytosol | 2.7.4.12, 2.7.4.8 | phnN and gmk | -
ATP:dGDP phosphotransferase | ATP + dGDP <-> ADP + dGTP | cytosol | 2.7.4.6 | ndk | -
1-(5-Phosphoribosyl)-5-amino-4-carboxyimidazole:L-aspartate ligase (ADP-forming) | ATP + L-Aspartate + 5'-Phosphoribosyl-4-carboxy-5-aminoimidazole -> ADP + Phosphate + H+ + SAICAR | cytosol | 6.3.2.6 | RG540_RS19430 and purC | -
ATP:IDP phosphotransferase | ATP + IDP <-> ADP + ITP | cytosol | 2.7.4.6 | ndk | -
ADPribose ribophosphohydrolase | H2O + ADPribose -> AMP + 2 H+ + ribose-5-phosphate | cytosol | 3.6.1.-, 3.6.1.13, 3.6.1.21 | RG540_RS04910 | -
ATP:sulfate adenylyltransferase | ATP + Sulfate <-> PPi + APS | cytosol | 2.7.7.4 | (cysD and cysD) or (cysN and cysN) | -
ATP:adenylylsulfate 3'-phosphotransferase | ATP + APS <-> ADP + 3-phosphoadenylylsulfate + H+ | cytosol | 2.7.1.25 | cysN | -
ATP:GTP 3'-diphosphotransferase | ATP + GTP <-> AMP + 2 H+ + Guanosine 5'-triphosphate,3'-diphosphate | cytosol | 2.7.6.5 | RG540_RS04750 | -
ATP diphosphate-lyase (cyclizing; 3',5'-cyclic-AMP-forming) | ATP -> PPi + H+ + cAMP | cytosol | 4.6.1.1 | RG540_RS13420 or RG540_RS13420 | -
Urea amidohydrolase | H2O + 2 H+ + Urea -> CO2 + 2 NH3 | cytosol | 3.5.1.5 | (ureC and RG540_RS13800 and RG540_RS13790) or (ureG and RG540_RS13755 and RG540_RS13805 and ureE) | -
ATP:dAMP phosphotransferase | ATP + H+ + dAMP <-> ADP + dADP | cytosol | 2.7.4.11, 2.7.4.3 | RG540_RS06545 | -
ATP:dADP phosphotransferase | ATP + dADP <-> ADP + dATP | cytosol | 2.7.4.6 | ndk | -
2',3'-Cyclic AMP 3'-nucleotidohydrolase | H2O + 2',3'-Cyclic AMP -> H+ + 3'-AMP | cytosol | 3.1.4.16 | RG540_RS07020 | -
2',3'-Cyclic GMP 3'-nucleotidohydrolase | H2O + 2',3'-Cyclic GMP -> H+ + Gp | cytosol | 3.1.4.16 | RG540_RS07020 | -
2'-Deoxyadenosine 5'-monophosphate phosphohydrolase | H2O + dAMP -> Phosphate + Deoxyadenosine | cytosol | 3.1.3.5 | RG540_RS15160 | -
Deoxyadenosine aminohydrolase | H2O + H+ + Deoxyadenosine -> NH3 + Deoxyinosine | cytosol | 3.5.4.4 | RG540_RS21665 | -
2'-Deoxyadenosine 5'-triphosphate:oxydized-thioredoxin 2'-oxidoreductase | ATP + trdrd -> H2O + dATP + trdox | cytosol | 1.17.4.2 | - | -

Subsystem: Purine metabolism